Path2Models BMID000000142170: Pentose and glucuronate interconversions
Organism: Clostridium stercorarium subsp. stercorarium (strain ATCC 35414 / DSM 8532 / NCIMB 11754)
19 reactions and 17 genes.
The model assigns no subsystems; reactions are grouped by the KEGG pathway of their KEGG reaction, so a group may be only a fragment of its pathway. Arrows are two-way because the pipeline did not curate directions.

reaction | equation | compartment | EC | gene rule | PMID
D-Ribulose-5-phosphate 3-epimerase | D-xylulose 5-phosphate(2-) <-> D-ribulose 5-phosphate(2-) | intracellular | 5.1.3.1 | Cst_c20610 | -
ATP:D-ribulose 5-phosphotransferase | H(+) + D-ribulose 5-phosphate(2-) + ADP <-> ATP + D-Ribulose | intracellular | 2.7.1.16, 2.7.1.47 | Cst_c16170 | -
beta-D-glucuronoside glucuronosohydrolase | acceptor beta-D-glucuronoside + H2O <-> D-glucopyranuronate + a primary alcohol | intracellular | 3.2.1.31 | Cst_c13910 | -
D-glucuronate aldose-ketose-isomerase | D-glucopyranuronate <-> D-fructuronate | intracellular | 5.3.1.12 | Cst_c21160 | -
D-Mannonate:NAD+ 5-oxidoreductase | H(+) + NADH(2-) + D-fructuronate <-> D-mannonate + NAD(+) | intracellular | 1.1.1.57 | Cst_c00190 | -
D-mannonate hydro-lyase | H2O + 2-dehydro-3-deoxy-D-gluconate <-> D-mannonate | intracellular | 4.2.1.8 | Cst_c04610 | -
2-Dehydro-3-deoxy-D-gluconate:NAD+ 5-oxidoreductase | H(+) + NADH(2-) + 3-deoxy-D-glycero-hexo-2,5-diulosonate <-> 2-dehydro-3-deoxy-D-gluconate + NAD(+) | intracellular | 1.1.1.125, 1.1.1.127 | Cst_c08820 | -
D-altronate hydro-lyase (2-dehydro-3-deoxy-D-gluconate-forming) | H2O + 2-dehydro-3-deoxy-D-gluconate <-> D-altronate | intracellular | 4.2.1.7 | Cst_c08500 | -
L-Arabinose aldose-ketose-isomerase | L-arabinopyranose <-> L-Ribulose | intracellular | 5.3.1.4 | Cst_c16190 | -
ATP:L-ribulose 5-phosphotransferase | H(+) + ADP + L-ribulose 5-phosphate(2-) <-> L-Ribulose + ATP | intracellular | 2.7.1.16 | Cst_c16170 | -
L-ribulose-5-phosphate 4-epimerase | D-xylulose 5-phosphate(2-) <-> L-ribulose 5-phosphate(2-) | intracellular | 5.1.3.4 | Cst_c16160 | -
ATP:D-xylulose 5-phosphotransferase | H(+) + D-xylulose 5-phosphate(2-) + ADP <-> ATP + D-Xylulose | intracellular | 2.7.1.17 | Cst_c09110 | -
D-xylose aldose-ketose-isomerase | D-xylose <-> D-Xylulose | intracellular | 5.3.1.5 | Cst_c09130 | -
UTP:alpha-D-glucose-1-phosphate uridylyltransferase | H(+) + diphosphate(3-) + UDP-D-glucose(2-) <-> H(+) + UTP (3-) + alpha-D-glucose 1-phosphate(2-) | intracellular | 2.7.7.9 | Cst_c03280 | -
D-Galacturonate aldose-ketose-isomerase | D-Tagaturonate <-> alpha-D-galacturonate | intracellular | 5.3.1.12 | Cst_c21160 | -
Pectin pectylhydrolase | H2O + a pectin <-> methanol + Pectate | intracellular | 3.1.1.11 | Cst_c26500 | -
4-(4-deoxy-alpha-D-galact-4-enuronosyl)-D-galacturonate lyase | 2 5-dehydro-4-deoxy-D-glucuronate <-> 4-(4-deoxy-alpha-D-gluc-4-enuronosyl)-D-galacturonate | intracellular | 4.2.2.6 | Cst_c17250 | -
5-Dehydro-4-deoxy-D-glucuronate ketol-isomerase | 5-dehydro-4-deoxy-D-glucuronate <-> 3-deoxy-D-glycero-hexo-2,5-diulosonate | intracellular | 5.3.1.17 | Cst_c08810 | -
ATP:L-xylulose 1-phosphotransferase | ATP + L-Xylulose <-> ADP + L-Xylulose 1-phosphate | intracellular | 2.7.1.5 | Cst_c08680 | -